Pyruvate metabolism in an organism or community that the file does not name
Subsystem of SRR9274708.asm1 (Gibbons-Lab/2021_microbiome_course_data), a genome-scale metabolic model of an organism or community that the file does not name. It holds 13 reactions and 14 genes.
The model file names no subsystems; reactions are grouped by the subsystem or pathway that their identifiers have in BiGG, VMH, KEGG or MetaCyc, so a group may be only a fragment of its pathway.

- Acetate + ATP <-> Acetyl phosphate + ADP in the cytosol. Acetate kinase (EC 2.7.2.1, 2.7.2.15), encoded by k141_58_73 or k141_8_14. Rhea 11352, 11353; KEGG R00315; MetaNetX MNXR95269.
- Acetyl-CoA + Phosphate <-> Acetyl phosphate + CoA in the cytosol. Phosphotransacetylase (EC 2.3.1.8), encoded by k141_8_13. Rhea 19521, 19522; KEGG R00230; MetaNetX MNXR103319.
- L-Lactaldehyde + NAD+ <-> H+ + Methylglyoxal + NADH in the cytosol. Alcohol dehydrogenase (L-lactaldehyde) (EC 1.1.1.21, 1.1.1.6, 1.1.1.78), encoded by k141_17_194 or k141_58_65. KEGG R02531, R10715; MetaNetX MNXR95715.
- H2O + Methylglyoxal + NAD+ -> 2 H+ + NADH + Pyruvate in the cytosol. PANO, encoded by k141_58_53.
- CoA + Pyruvate -> Acetyl-CoA + Formate in the cytosol. Pyruvate formate lyase (EC 2.3.1.54), encoded by k141_64_12 or (k141_64_12 and k141_64_13). Rhea 11844, 11845; KEGG R00212; MetaNetX MNXR102514.
- Acetaldehyde + CoA + NAD+ <-> Acetyl-CoA + H+ + NADH in the cytosol. Acetaldehyde dehydrogenase (acetylating) (EC 1.2.1.10), encoded by k141_39_24. Rhea 23288, 23289; KEGG R00228; MetaNetX MNXR95210.
- CoA + Flavodoxin (oxidized) - obsolete + H+ + Pyruvate -> Acetyl-CoA + CO2 + Flavodoxin (reduced) - obsolete in the cytosol. Pyruvate flavodoxin oxidoreductase (EC 1.2.7.-, 1.2.7.1), no gene assigned. KEGG R10866; MetaNetX MNXR102515.
- Acetol cytosol + H+ + NADPH -> (S)-Propane-1,2-diol + NADP+ in the cytosol. Aldose reductase (acetol), encoded by k141_39_24 or k141_4_1. MetaNetX MNXR95789.
- Reduced glutathione + D-Lactaldehyde + NAD+ <-> H+ + (R)-S-Lactoylglutathione + NADH in the cytosol. D-Lactaldehyde NAD+ oxidoreductase (glutathione-formylating), encoded by k141_17_194. KEGG R03082; MetaNetX MNXR101009.
- L-Lactate <-> D-Lactate in the cytosol. Lactate racemase (EC 5.1.2.1), encoded by k141_4_17. Rhea 10960, 10961; KEGG R01450; MetaNetX MNXR101281.
- ATP [cytosol] + H2O [cytosol] + Sodium [cytosol] -> ADP [cytosol] + H+ [cytosol] + Sodium [extracellular space] + Phosphate [cytosol]. Sodium transport out via ABC system (EC 3.6.3.15, 3.6.3.7), encoded by k141_48_32. Rhea 14633, 14634; MetaNetX MNXR101802.
- Acetaldehyde + H+ + NADH <-> Ethanol + NAD+ in the cytosol. Alcohol dehydrogenase  reverse rxn  acetaldehyde   ethanol (EC 1.1.1.1, 1.1.1.71), encoded by k141_17_194 or k141_41_50 or k141_58_88. Rhea 25290, 25291; KEGG R00754; MetaNetX MNXR95725.
- Ethanol + NAD+ <-> Acetaldehyde + H+ + NADH in the cytosol. Alcohol dehydrogenase (ethanol) (EC 1.1.1.1, 1.1.1.71), encoded by k141_17_194 or k141_39_24 or k141_41_50 or k141_58_88. Rhea 25290, 25291; KEGG R00754; MetaNetX MNXR95725.

Genes: k141_39_24, k141_58_73, k141_8_14, k141_17_194, k141_58_65, k141_41_50, k141_58_88, k141_4_1, k141_4_17, k141_48_32, k141_58_53, k141_64_12, k141_64_13, k141_8_13